iNJ661m_SBML_xml (wbryant/incognito): Transport
Organism: Mycobacterium tuberculosis H37Rv
101 reactions and 61 genes.

1. acysbmn transport mtb (ACYSBMNt)
   acetyl-cystine-bimane [cytoplasm] <=> acetyl-cystine-bimane [extracellular]

2. L alanine reversible transport via proton symport (ALAt2r)
   L-Alanine [extracellular] + H [extracellular] <=> L-Alanine [cytoplasm] + H [cytoplasm]

3. L arabinose transport via ABC system (ARB_Dabc)
   D-Arabinose [extracellular] + ATP [cytoplasm] + H2O [cytoplasm] => ADP [cytoplasm] + D-Arabinose [cytoplasm] + H [cytoplasm] + Phosphate [cytoplasm]

4. L arabinose transport via ABC system (ARBabc), EC 3.6.3.17
   L-Arabinose [extracellular] + ATP [cytoplasm] + H2O [cytoplasm] => ADP [cytoplasm] + L-Arabinose [cytoplasm] + H [cytoplasm] + Phosphate [cytoplasm]

5. L arabinose transport via proton symport (ARBt2r)
   L-Arabinose [extracellular] + H [extracellular] <=> L-Arabinose [cytoplasm] + H [cytoplasm]

6. L arginine transport via diffusion (ARGt5r)
   L-Arginine [extracellular] <=> L-Arginine [cytoplasm]
   Genes: rocE [Rv2320c]

7. L asparagine reversible transport via proton symport (ASNt2r)
   L-Asparagine [extracellular] + H [extracellular] <=> L-Asparagine [cytoplasm] + H [cytoplasm]
   Genes: ansP1 [Rv2127] or ansP2 [Rv0346c]

8. L aspartate reversible transport via proton symport (ASPt2r)
   L-Aspartate [extracellular] + H [extracellular] <=> L-Aspartate [cytoplasm] + H [cytoplasm]

9. H exporting ATPase (ATPS1), EC 3.6.3.6
   ATP [cytoplasm] + H2O [cytoplasm] + H [cytoplasm] => ADP [cytoplasm] + 2 H [extracellular] + Phosphate [cytoplasm]
   Genes: atpB [Rv1304] and atpE [Rv1305] and atpF [Rv1306] and atpH [Rv1307] and atpA [Rv1308] and atpG [Rv1309] and atpD [Rv1310] and atpC [Rv1311]

10. beta alanine reversible transport via proton symport (BALAt2r)
   beta-Alanine [extracellular] + H [extracellular] <=> beta-Alanine [cytoplasm] + H [cytoplasm]
   Genes: gabP [Rv0522]

11. bimane transport diffusion (BMNt)
   bimane [cytoplasm] <=> bimane [extracellular]

12. Ca ATPase (CAATPS)
   ATP [cytoplasm] + 2 Calcium [cytoplasm] + H2O [cytoplasm] => ADP [cytoplasm] + 2 Calcium [extracellular] + H [extracellular] + Phosphate [cytoplasm]
   Genes: ctpI [Rv0107c]

13. calcium transport inout via proton antiporter (CAt4)
   Calcium [cytoplasm] + H [extracellular] <=> Calcium [extracellular] + H [cytoplasm]
   Genes: chaA [Rv1607]

14. choline transport via ABC system (CHLabc)
   ATP [cytoplasm] + Choline [extracellular] + H2O [cytoplasm] => ADP [cytoplasm] + Choline [cytoplasm] + H [cytoplasm] + Phosphate [cytoplasm]
   Genes: proZ [Rv3756c] and proW [Rv3757c] and proV [Rv3758c] and proX [Rv3759c]

15. citrate transport via ABC system (CITabc)
   ATP [cytoplasm] + Citrate [extracellular] + H2O [cytoplasm] => ADP [cytoplasm] + Citrate [cytoplasm] + H [cytoplasm] + Phosphate [cytoplasm]

16. CO2 transporter via diffusion (CO2t)
   CO2 [extracellular] <=> CO2 [cytoplasm]

17. CoA transporter (COAt)
   Coenzyme-A [extracellular] <=> Coenzyme-A [cytoplasm]

18. cobalt transport inout via permease no H (COBALTt5)
   Co2 [cytoplasm] <=> Co2 [extracellular]
   Genes: corA [Rv1239c]

19. CO transporter via diffusion (COt)
   Carbon-monoxide [cytoplasm] <=> Carbon-monoxide [extracellular]

20. L carnitine transport via ABC system (CRNabc)
   ATP [cytoplasm] + L-Carnitine [extracellular] + H2O [cytoplasm] => ADP [cytoplasm] + L-Carnitine [cytoplasm] + H [cytoplasm] + Phosphate [cytoplasm]
   Genes: proZ [Rv3756c] and proW [Rv3757c] and proV [Rv3758c] and proX [Rv3759c]

21. cytidine transport in via proton symport reversible (CYTDt2r)
   Cytidine [extracellular] + H [extracellular] <=> Cytidine [cytoplasm] + H [cytoplasm]

22. chlorideion transport out via diffusion (Clt)
   Chloride [extracellular] <=> Chloride [cytoplasm]
   Genes: Rv0143c

23. D alanine transport via proton symport (DALAt2r)
   D-Alanine [extracellular] + H [extracellular] <=> D-Alanine [cytoplasm] + H [cytoplasm]
   Genes: cycA [Rv1704c]

24. D serine transport via proton symport (DSERt2r)
   H [extracellular] + D-Serine [extracellular] <=> H [cytoplasm] + D-Serine [cytoplasm]
   Genes: cycA [Rv1704c]

25. ethanolamine transport via diffusion extracellular (ETHAt)
   Ethanolamine [extracellular] <=> Ethanolamine [cytoplasm]

26. iron II transport via ABC system (FE2abc)
   ATP [cytoplasm] + Fe2 [extracellular] + H2O [cytoplasm] => ADP [cytoplasm] + Fe2 [cytoplasm] + H [cytoplasm] + Phosphate [cytoplasm]
   Genes: irtA [Rv1348] and irtB [Rv1349]

27. iron III transport via ABC system (FE3abc), EC 3.6.3.30
   ATP [cytoplasm] + Fe3 [extracellular] + H2O [cytoplasm] => ADP [cytoplasm] + Fe3 [cytoplasm] + H [cytoplasm] + Phosphate [cytoplasm]
   Genes: irtA [Rv1348] and irtB [Rv1349]

28. fumarate reversible transport via symport (FUMt2r)
   Fumarate [extracellular] + H [extracellular] <=> Fumarate [cytoplasm] + H [cytoplasm]
   Genes: dctA [Rv2443]

29. D galactose transport in via proton symport (GALt2)
   D-Galactose [extracellular] + H [extracellular] => D-Galactose [cytoplasm] + H [cytoplasm]
   Genes: sugI [Rv3331]

30. D glucose transport via ABC system (GLCabc), EC 3.6.3.17
   ATP [cytoplasm] + D-Glucose [extracellular] + H2O [cytoplasm] => ADP [cytoplasm] + D-Glucose [cytoplasm] + H [cytoplasm] + Phosphate [cytoplasm]
   Genes: sugA [Rv1236] and sugB [Rv1237] and sugC [Rv1238]

31. L glutamate transport via proton symport reversible (GLUt2r)
   L-Glutamate [extracellular] + H [extracellular] <=> L-Glutamate [cytoplasm] + H [cytoplasm]

32. Glycine betaine transport via ABC system (GLYBabc)
   ATP [cytoplasm] + Glycine-betaine [extracellular] + H2O [cytoplasm] => ADP [cytoplasm] + Glycine-betaine [cytoplasm] + H [cytoplasm] + Phosphate [cytoplasm]
   Genes: proZ [Rv3756c] and proW [Rv3757c] and proV [Rv3758c] and proX [Rv3759c]

33. sn Glycerol 3 phosphate transport via ABC system (GLYC3Pabc), EC 3.6.3.20
   ATP [cytoplasm] + Glycerol-3-phosphate [extracellular] + H2O [cytoplasm] => ADP [cytoplasm] + Glycerol-3-phosphate [cytoplasm] + H [cytoplasm] + Phosphate [cytoplasm]
   Genes: ugpC [Rv2832c] and ugpB [Rv2833c] and ugpE [Rv2834c] and ugpA [Rv2835c]

34. glycerol transport via channel (GLYCt)
   Glycerol [cytoplasm] <=> Glycerol [extracellular]

35. glycine reversible transport via proton symport (GLYt2r)
   Glycine [extracellular] + H [extracellular] <=> Glycine [cytoplasm] + H [cytoplasm]
   Genes: cycA [Rv1704c]

36. glutathione transport (GTHRDt2)
   Reduced-glutathione [extracellular] => Reduced-glutathione [cytoplasm]

37. H2CO3 transport (H2CO3TP)
   carbonic-acid [extracellular] <=> carbonic-acid [cytoplasm]

38. H2O transport via diffusion (H2Ot)
   H2O [extracellular] <=> H2O [cytoplasm]

39. h2s transport (H2St1)
   Hydrogen-sulfide [cytoplasm] => Hydrogen-sulfide [extracellular]

40. hydrogen transport (H2td)
   H2 [cytoplasm] <=> H2 [extracellular]

41. Hexadecanoate transport via proton symport (HDCAt2)
   H [extracellular] + Hexadecanoate-n-C160 [extracellular] => H [cytoplasm] + Hexadecanoate-n-C160 [cytoplasm]

42. L histidine reversible transport via proton symport (HISt2r)
   H [extracellular] + L-Histidine [extracellular] <=> H [cytoplasm] + L-Histidine [cytoplasm]

43. Indoleacetaldehyde transport extracellular (ID3ACALDt)
   Indole-3-acetaldehyde [cytoplasm] <=> Indole-3-acetaldehyde [extracellular]

44. L isoleucine reversible transport via proton symport (ILEt2r)
   H [extracellular] + L-Isoleucine [extracellular] <=> H [cytoplasm] + L-Isoleucine [cytoplasm]

45. lactose transport via ABC system import (LCTSabc)
   ATP [cytoplasm] + H2O [cytoplasm] + Lactose [extracellular] => ADP [cytoplasm] + H [cytoplasm] + Lactose [cytoplasm] + Phosphate [cytoplasm]
   Genes: uspA [Rv2316] and uspB [Rv2317] and uspC [Rv2318]

46. L leucine reversible transport via proton symport (LEUt2r)
   H [extracellular] + L-Leucine [extracellular] <=> H [cytoplasm] + L-Leucine [cytoplasm]

47. L lysine transport via diffusion (LYSt5r)
   L-Lysine [extracellular] <=> L-Lysine [cytoplasm]
   Genes: rocE [Rv2320c]

48. maltoheptaose transport via ABC system (MALTHPabc)
   ATP [cytoplasm] + H2O [cytoplasm] + Maltoheptaose [extracellular] => ADP [cytoplasm] + H [cytoplasm] + Maltoheptaose [cytoplasm] + Phosphate [cytoplasm]
   Genes: sugA [Rv1236] and sugB [Rv1237] and sugC [Rv1238]

49. maltose transport via ABC system (MALTabc), EC 3.6.3.19
   ATP [cytoplasm] + H2O [cytoplasm] + Maltose [extracellular] => ADP [cytoplasm] + H [cytoplasm] + Maltose [cytoplasm] + Phosphate [cytoplasm]
   Genes: sugA [Rv1236] and sugB [Rv1237] and sugC [Rv1238]

50. L malate reversible transport via proton symport (MALt2r)
   H [extracellular] + L-Malate [extracellular] <=> H [cytoplasm] + L-Malate [cytoplasm]
   Genes: dctA [Rv2443]

51. Methanol diffusion (MEOHt2)
   Methanol [extracellular] <=> Methanol [cytoplasm]

52. L methionine transport via ABC system (METabc)
   ATP [cytoplasm] + H2O [cytoplasm] + L-Methionine [extracellular] => ADP [cytoplasm] + H [cytoplasm] + L-Methionine [cytoplasm] + Phosphate [cytoplasm]

53. magnesium transport inout via permease no H (MGt5)
   magnesium [cytoplasm] <=> magnesium [extracellular]
   Genes: corA [Rv1239c]

54. nark (NARK)
   Nitrite [cytoplasm] <=> Nitrite [extracellular]
   Genes: narK3 [Rv0261c] or narU [Rv0267] or (narK2 [Rv1737c] and narK1 [Rv2329c])

55. sodium proton antiporter HNA is 11 (NAt3_1)
   H [extracellular] + Sodium [cytoplasm] <=> H [cytoplasm] + Sodium [extracellular]
   Genes: yjcE [Rv2287]

56. ammonia reversible transport (NH4t)
   Ammonium [extracellular] <=> Ammonium [cytoplasm]
   Genes: amt [Rv2920c]

57. nitrate transport in via nitrite antiport (NO3t7)
   Nitrite [cytoplasm] + Nitrate [extracellular] => Nitrite [extracellular] + Nitrate [cytoplasm]
   Genes: narK2 [Rv1737c] and narK2 [Rv1737c]

58. NO transport diffusion (NOt)
   Nitric-oxide [extracellular] <=> Nitric-oxide [cytoplasm]

59. o2 transport diffusion (O2t)
   O2 [extracellular] <=> O2 [cytoplasm]

60. Octadecanoate transport via proton symport (OCDCAt2)
   H [extracellular] + octadecanoate-n-C180 [extracellular] => H [cytoplasm] + octadecanoate-n-C180 [cytoplasm]

61. ornithine transport via diffusion extracellular to periplasm (ORNt)
   Ornithine [extracellular] <=> Ornithine [cytoplasm]
   Genes: rocE [Rv2320c]

62. phenylacetate transport in via proton symporter (PACt2r)
   H [extracellular] + Phenylacetic-acid [extracellular] <=> H [cytoplasm] + Phenylacetic-acid [cytoplasm]

63. pdima translocase (PDIMAT)
   phthiocerol-dimycocerosate-A-Mtb [cytoplasm] => phthiocerol-dimycocerosate-A-Mtb [extracellular]
   Genes: lppX [Rv2945c]

64. phenol palmitic acid via diffusion extracellular (PHDCAt)
   phenol-palmitic-acid [extracellular] <=> phenol-palmitic-acid [cytoplasm]

65. L phenylalanine reversible transport via proton symport (PHEt2r)
   H [extracellular] + L-Phenylalanine [extracellular] <=> H [cytoplasm] + L-Phenylalanine [cytoplasm]

66. phosphate transport via ABC system (PIabc), EC 3.6.3.27
   ATP [cytoplasm] + H2O [cytoplasm] + Phosphate [extracellular] => ADP [cytoplasm] + H [cytoplasm] + 2 Phosphate [cytoplasm]
   Genes: pstA2 [Rv0936] or phoT [Rv0820]

67. Inorganic phosphate exchange diffusion (PIt)
   Phosphate [cytoplasm] <=> Phosphate [extracellular]
   Genes: pitA [Rv0545c] and pitB [Rv2281]

68. Propionate transport diffusion (PPAtr)
   Propionate-n-C30 [extracellular] <=> Propionate-n-C30 [cytoplasm]

69. ppdima translocase (PPDIMAT)
   phenol-phthiocerol-dimycocerosate-Mtb [cytoplasm] => phenol-phthiocerol-dimycocerosate-Mtb [extracellular]
   Genes: lppX [Rv2945c]

70. L proline transport via ABC system (PROabc)
   ATP [cytoplasm] + H2O [cytoplasm] + L-Proline [extracellular] => ADP [cytoplasm] + H [cytoplasm] + Phosphate [cytoplasm] + L-Proline [cytoplasm]
   Genes: proZ [Rv3756c] and proW [Rv3757c] and proV [Rv3758c] and proX [Rv3759c]

71. L proline reversible transport via proton symport (PROt2r)
   H [extracellular] + L-Proline [extracellular] <=> H [cytoplasm] + L-Proline [cytoplasm]

72. pyruvate reversible transport via proton symport (PYRt2r)
   H [extracellular] + Pyruvate [extracellular] <=> H [cytoplasm] + Pyruvate [cytoplasm]
   Genes: nanT [Rv1902c]

73. D ribose transport via ABC system (RIBabc), EC 3.6.3.17
   ATP [cytoplasm] + H2O [cytoplasm] + D-Ribose [extracellular] => ADP [cytoplasm] + H [cytoplasm] + Phosphate [cytoplasm] + D-Ribose [cytoplasm]
   Genes: sugA [Rv1236] and sugB [Rv1237] and sugC [Rv1238]

74. L serine reversible transport via proton symport (SERt2r)
   H [extracellular] + L-Serine [extracellular] <=> H [cytoplasm] + L-Serine [cytoplasm]
   Genes: cycA [Rv1704c]

75. shikimate transport in via proton symport (SKMt2)
   H [extracellular] + Shikimate [extracellular] <=> H [cytoplasm] + Shikimate [cytoplasm]
   Genes: Rv1200

76. sulfate transport via ABC system (SULabc), EC 3.6.3.25
   ATP [cytoplasm] + H2O [cytoplasm] + Sulfate [extracellular] => ADP [cytoplasm] + H [cytoplasm] + Phosphate [cytoplasm] + Sulfate [cytoplasm]
   Genes: Rv1739c or (cysA1 [Rv2397c] and cysW [Rv2398c] and cysT [Rv2399c] and subI [Rv2400c])

77. L threonine reversible transport via proton symport (THRt2r)
   H [extracellular] + L-Threonine [extracellular] <=> H [cytoplasm] + L-Threonine [cytoplasm]
   Genes: Rv3737

78. trehalose transport via ABC system (TREabc)
   ATP [cytoplasm] + H2O [cytoplasm] + Trehalose [extracellular] => ADP [cytoplasm] + H [cytoplasm] + Phosphate [cytoplasm] + Trehalose [cytoplasm]
   Genes: sugA [Rv1236] and sugB [Rv1237] and sugC [Rv1238]

79. L tryptophan reversible transport via proton symport (TRPt2r)
   H [extracellular] + L-Tryptophan [extracellular] <=> H [cytoplasm] + L-Tryptophan [cytoplasm]

80. thiosulfate transport via ABC system (TSULabc), EC 3.6.3.25
   ATP [cytoplasm] + H2O [cytoplasm] + Thiosulfate [extracellular] => ADP [cytoplasm] + H [cytoplasm] + Phosphate [cytoplasm] + Thiosulfate [cytoplasm]
   Genes: Rv1739c or (cysA1 [Rv2397c] and cysW [Rv2398c] and cysT [Rv2399c] and subI [Rv2400c])

81. Tetradecanoate transport via proton symport (TTDCAt2)
   H [extracellular] + tetradecanoate-n-C140 [extracellular] => H [cytoplasm] + tetradecanoate-n-C140 [cytoplasm]

82. L tyrosine reversible transport via proton symport (TYRt2r)
   H [extracellular] + L-Tyrosine [extracellular] <=> H [cytoplasm] + L-Tyrosine [cytoplasm]

83. L valine reversible transport via proton symport (VALt2r)
   H [extracellular] + L-Valine [extracellular] <=> H [cytoplasm] + L-Valine [cytoplasm]

84. D xylose transport via ABC system (XYLabc)
   ATP [cytoplasm] + H2O [cytoplasm] + D-Xylose [extracellular] => ADP [cytoplasm] + H [cytoplasm] + Phosphate [cytoplasm] + D-Xylose [cytoplasm]
   Genes: sugA [Rv1236] and sugB [Rv1237] and sugC [Rv1238]

85. Octanoate transport (OCTAt2)
   H [extracellular] + octanoate-n-C80 [extracellular] => H [cytoplasm] + octanoate-n-C80 [cytoplasm]

86. Decanoate transport (DCAt2)
   H [extracellular] + Decanoate-n-C100 [extracellular] => Decanoate-n-C100 [cytoplasm] + H [cytoplasm]

87. Dodecanoate transport (DDCAt2)
   H [extracellular] + Dodecanoate-n-C120 [extracellular] => Dodecanoate-n-C120 [cytoplasm] + H [cytoplasm]

88. Hexadecenoate transport (HDCEAt2)
   H [extracellular] + Hexadecenoate-n-C161 [extracellular] => H [cytoplasm] + Hexadecenoate-n-C161 [cytoplasm]

89. Octadecenoate transport (OCDCEAt2)
   H [extracellular] + octadecenoate-n-C181 [extracellular] => H [cytoplasm] + octadecenoate-n-C181 [cytoplasm]

90. Arachidic acid transport (ARACHt2)
   H [extracellular] + Arachidic-acid [extracellular] => Arachidic-acid [cytoplasm] + H [cytoplasm]

91. Tetracosanoate transport (TTCt2)
   H [extracellular] + tetracosanoate-n-C240 [extracellular] => H [cytoplasm] + tetracosanoate-n-C240 [cytoplasm]

92. Hexacosanoate transport (HEXCt2)
   H [extracellular] + hexacosanoate-n-C260 [extracellular] => H [cytoplasm] + hexacosanoate-n-C260 [cytoplasm]

93. Copper transport via ABC system (Cuabc), EC 3.6.3.4
   ATP [cytoplasm] + Cu2 [extracellular] + H2O [cytoplasm] => ADP [cytoplasm] + Cu2 [cytoplasm] + H [cytoplasm] + Phosphate [cytoplasm]
   Genes: ctpB [Rv0103c]

94. Copper export via ATPase (Cut1), EC 3.6.3, 3.6.3.4
   ATP [cytoplasm] + Cu2 [cytoplasm] + H2O [cytoplasm] => ADP [cytoplasm] + Cu2 [extracellular] + H [cytoplasm] + Phosphate [cytoplasm]
   Genes: ctpB [Rv0103c]

95. Potassium ABC transporter (Kabc), EC 3.6.3.10, 3.6.3.12
   ATP [cytoplasm] + H2O [cytoplasm] + potassium [extracellular] => ADP [cytoplasm] + H [cytoplasm] + potassium [cytoplasm] + Phosphate [cytoplasm]
   Genes: kdpA [Rv1029] and kdpB [Rv1030] and kdpC [Rv1031]

96. potassium proton antiporter (Kt3r)
   H [extracellular] + potassium [cytoplasm] <=> H [cytoplasm] + potassium [extracellular]
   Genes: Rv3236c

97. potassium sodium antiporter (NAKtr)
   potassium [cytoplasm] + Sodium [extracellular] <=> potassium [extracellular] + Sodium [cytoplasm]
   Genes: Rv3236c

98. L lactate reversible transport via proton symport (L_LACt2r)
   H [extracellular] + L-Lactate [extracellular] <=> H [cytoplasm] + L-Lactate [cytoplasm]
   Genes: nanT [Rv1902c]

99. L lactate transport out via proton antiport (L_LACt3)
   H [extracellular] + L-Lactate [cytoplasm] => H [cytoplasm] + L-Lactate [extracellular]
   Genes: Rv0191

100. succinate transport via proton symport (SUCCt2r)
   H [extracellular] + Succinate [extracellular] <=> H [cytoplasm] + Succinate [cytoplasm]
   Genes: dctA [Rv2443]

101. Tartratesuccinate antiporter (TARTRt7)
   Succinate [cytoplasm] + L-tartrate [extracellular] <=> Succinate [extracellular] + L-tartrate [cytoplasm]
   Genes: Rv1672c